One subsystem of blankName (saracardoso/Metabolic_Models), a genome-scale metabolic model of Homo sapiens: 30 reactions and 32 genes.

reaction | equation | compartment | EC | gene rule | PMID
MAR08545 | arachidonate + O2 → 12(R)-HPETE | cytosol | 1.13.11.- | ALOX12B | -
MAR08546 | (13E)-11alpha-hydroxy-9,15-dioxoprost-13-enoate + H+ + NADPH ⇌ NADP+ + prostaglandin E1 | cytosol | - | DHRS4 or CBR1 or CBR3 | -
MAR08547 | H2O + leukotriene C4 ⇌ glycine + leukotriene F4 | cytosol | - | - | -
MAR08552 | H2O + LTD4 ⇌ glycine + leukotriene E4 | cytosol | - | - | -
MAR08549 | H2O + leukotriene F4 ⇌ glutamate + leukotriene E4 | cytosol | - | - | -
MAR08550 | GSH + leukotriene A4 → leukotriene C4 | endoplasmic reticulum | 4.4.1.20 | LTC4S | - Closed in the default model.
MAR08548 | H2O + leukotriene C4 → glutamate + LTD4 | endoplasmic reticulum | 2.3.2.2 | GGT5 or GGT1 or GGTLC2 or GGT7 or GGT2P or GGTLC1 or GGT6 | - Closed in the default model.
MAR08554 | arachidonate + H+ + NADPH + O2 → 12-hydroxy-arachidonate + H2O + NADP+ | endoplasmic reticulum | 1.14.14.1 | CYP2F1 | -
MAR08555 | arachidonate + H+ + NADPH + O2 → 18-hydroxy-arachidonate + H2O + NADP+ | endoplasmic reticulum | 1.14.14.1 | CYP4F8 | -
MAR08556 | arachidonate + H+ + NADPH + O2 → 10-HETE + H2O + NADP+ | endoplasmic reticulum | 1.14.14.1 | CYP4F12 | -
MAR08557 | arachidonate + H+ + NADPH + 2 O2 → H2O + NADP+ + prostaglandin H2 | cytosol | 1.14.99.1 | PTGS2 or PTGS1 | - Closed in the default model.
MAR08558 | arachidonate + H+ + NADPH + 2 O2 → H2O + NADP+ + prostaglandin H2 | endoplasmic reticulum | 1.14.99.1 | PTGS2 or PTGS1 | - Closed in the default model.
MAR08559 | prostaglandin D2 → prostaglandin H2 | endoplasmic reticulum | 5.3.99.2 | PTGDS or HPGDS | - Closed in the default model.
MAR08560 | prostaglandin E2 → prostaglandin H2 | endoplasmic reticulum | 5.3.99.3 | PTGES3 or PTGES2 or PTGES | - Closed in the default model.
MAR08561 | 20-OH-LTB4 + O2 → 20-COOH-LTB4 + H+ + H2O | endoplasmic reticulum | - | - | - Closed in the default model.
Cytochrome P450 Leukotriene B4 | 20-OH-LTB4 + NADPH + 1.5 O2 → 20-COOH-LTB4 + 2 H2O + NADP+ | endoplasmic reticulum | - | - | 11160764, 2172735, 3001504 Closed in the default model.
RE2078M | prostaglandin E2 → H2O + prostaglandin A2 | mitochondria | - | - | 10200320, 234423 Closed in the default model.
Long-Chain-Fatty-Acid- Coenzyme A Ligase | 6,7-dihydro-5-oxo-12-epi-LTB4 + ATP + CoA ⇌ 5-oxo-12(R)-hydroxy-eicosa-(8E,10E,14Z)-trienoyl-CoA + AMP + PPi | mitochondria | 6.2.1.3 | ACSL4 or ACSL3 or ACSL1 or ACSL6 or ACSL5 | 9784915
Long-Chain-Fatty-Acid- Coenzyme A Ligase | 6,7-dihydro-5-oxo-12-epi-LTB4 + ATP + CoA ⇌ 5-oxo-12(R)-hydroxy-eicosa-(8E,10E,14Z)-trienoyl-CoA + AMP + PPi | endoplasmic reticulum | 6.2.1.3 | ACSL4 or ACSL3 or SLC27A2 or ACSL1 or ACSL6 or ACSL5 | 9784915
Long-Chain-Fatty-Acid- Coenzyme A Ligase | 6,7-dihydro-5-oxo-12-epi-LTB4 + ATP + CoA ⇌ 5-oxo-12(R)-hydroxy-eicosa-(8E,10E,14Z)-trienoyl-CoA + AMP + PPi | peroxisome | 6.2.1.3 | ACSL4 or ACSL3 or SLC27A2 or ACSL1 or ACSL6 or ACSL5 | 9784915
RE3421R | prostaglandin J2 → delta-12-prostaglandin J2 | endoplasmic reticulum | - | - | 11786541, 8521498 Closed in the default model.
Leukotriene-B4 20-Monooxygenase | 10,11-dihydro-12-epi-LTB4 + H+ + NADPH + O2 → 20-OH-10,11-dihydro-LTB4 + H2O + NADP+ | cytosol | 1.14.13.30 | - | 8244977, 9862787
Leukotriene-B4 20-Monooxygenase | H+ + NADPH + O2 + 10,11-dihydro-12-epi-LTB4 → 20-OH-10,11-dihydro-LTB4 + H2O + NADP+ | endoplasmic reticulum | 1.14.13.30 | CYP4F22 or CYP4F2 or CYP4F3 | 8244977, 9862787
Long-Chain-Fatty-Acid- Coenzyme A Ligase | 10,11-dihydro-12-epi-LTB4 + ATP + CoA ⇌ 10,11-dihydro-LTB4-CoA + AMP + PPi | mitochondria | 6.2.1.3 | ACSL4 or ACSL3 or ACSL1 or ACSL6 or ACSL5 | 9784915
Long-Chain-Fatty-Acid- Coenzyme A Ligase | ATP + CoA + 10,11-dihydro-12-epi-LTB4 ⇌ 10,11-dihydro-LTB4-CoA + AMP + PPi | endoplasmic reticulum | 6.2.1.3 | ACSL4 or ACSL3 or SLC27A2 or ACSL1 or ACSL6 or ACSL5 | 9784915
Long-Chain-Fatty-Acid- Coenzyme A Ligase | 10,11-dihydro-12-epi-LTB4 + ATP + CoA ⇌ 10,11-dihydro-LTB4-CoA + AMP + PPi | peroxisome | 6.2.1.3 | ACSL4 or ACSL3 or SLC27A2 or ACSL1 or ACSL6 or ACSL5 | 9784915
RE3452C | 3 arachidonate + 5 H+ + 5 O2- → 3 12-peroxy-(5Z,8Z,10E,14Z)-eicosatetraenoate + 4 H2O | cytosol | - | - | 2123555
RE3490C | 15(S)-HPETE ⇌ 15(S)-HEPE + H2O | cytosol | 3.1.2.2 | - | 11034610
Formation of 15-Keto-Prostaglandin F2A | NAD+ + prostaglandin F2alpha ⇌ H+ + NADH + 15-Keto-Prostaglandin F2A | cytosol | 1.1.1.141, 1.1.1.196 | HPGD | 21962087
Formation of Thromboxane B2 | H2O + thromboxane A2 → thromboxane B2 | cytosol | - | - | 21962087 Closed in the default model.

Genes: ALOX12B, DHRS4, CBR1, CBR3, GGT5, GGT1, GGTLC2, GGT7, GGT2P, GGTLC1, GGT6, LTC4S, CYP2F1, CYP4F8, CYP4F12, PTGS2, PTGS1, PTGDS, HPGDS, PTGES3, PTGES2, PTGES, ACSL4, ACSL3, ACSL1, ACSL6, ACSL5, SLC27A2, CYP4F22, CYP4F2, CYP4F3, HPGD

Subsystem: Eicosanoid metabolism